AGORA2 Bacillus cereus E33L: Butanoate metabolism
Organism: Bacillus cereus E33L
13 reactions and 25 genes.

reaction | equation | compartment | EC | gene rule | PMID
Acetyl-CoA:acetoacetyl-CoA transferase, reversible | Acetoacetyl-CoA + Acetate <=> Acetoacetate + Acetyl-CoA | cytosol | 2.8.3.8 | BF28_RS19715 and BF28_RS19710 | -
(R)-3-Hydroxybutanoate:NAD+ oxidoreductase | (R)-3-hydroxybutyrate + NAD+ <=> Acetoacetate + H+ + NADH | cytosol | 1.1.1.30 | BF28_RS10855 or WP_000258437.1 | -
acetoin dehydrogenase complex | (R)-Acetoin + CoA + NAD+ <=> Acetaldehyde + Acetyl-CoA + H+ + NADH | cytosol | 2.3.1.190 | BF28_RS17470 and BF28_RS17475 and BF28_RS17460 and BF28_RS17465 | -
Acetyl-CoA:butyrate-CoA transferase, reversible | Acetate + Butanoyl-CoA <=> Acetyl-CoA + Butyrate | cytosol | 2.8.3.8 | BF28_RS19715 and BF28_RS19710 | -
Butyrate kinase, reversible | ATP + Butyrate <=> ADP + Butanoyl phosphate | cytosol | 2.7.2.7 | BF28_RS10170 or WP_000115772.1 | -
acetolactate decarboxylase | (S)-2-Acetolactate + H+ => (R)-Acetoin + CO2 | cytosol | 4.1.1.5 | BF28_RS26490 or WP_000215015.1 | -
R R butanediol dehydrogenase | R R 2 3 Butanediol + NAD+ <=> (R)-Acetoin + H+ + NADH | cytosol | 1.1.1.4 | BF28_RS27585 | -
Glutaconyl-1-CoA carboxy-lyase | Glutaconoyl-CoA <=> crotonoyl-CoA(4-) + CO2 | cytosol | - | WP_011198735.1 | -
acyl-CoA dehydrogenase (butanoyl-CoA) | crotonoyl-CoA(4-) + H+ + NADH <=> Butanoyl-CoA + NAD+ | cytosol | 1.3.8.1 | BF28_RS05800 or BF28_RS19490 or BF28_RS04210 or BF28_RS04205 or BF28_RS15855 | -
acyl-CoA dehydrogenase (butanoyl-CoA) | Butanoyl-CoA + FAD => crotonoyl-CoA(4-) + FADH2 | cytosol | - | BF28_RS18605 | -
Hydroxymethylglutaryl-CoA lyase | Hydroxymethylglutaryl-CoA => Acetoacetate + Acetyl-CoA | cytosol | 4.1.3.4 | BF28_RS18590 or WP_000775446.1 | -
acetoacetyl-CoA reductase reversible | Acetoacetyl-CoA + H+ + NADPH => (S)-3-hydroxybutanoyl-CoA(4-) + NADP+ | cytosol | - | (WP_000538857.1 or BF28_RS04200 or WP_041185028.1) or (BF28_RS04200 or WP_041185028.1 or WP_000538857.1) | -
(S,S)-Butane-2,3-diol:NAD+ oxidoreductase | (S,S)-2,3-Butanediol + NAD+ <=> (S)-Acetoin + H+ + NADH | cytosol | 1.1.1.76 | BF28_RS27585 | -